UMP biosynthesis II in an organism or community that the file does not name
Subsystem of MAGs_co_8030 (ParkinsonLab/ChickenGIT_modeling), a genome-scale metabolic model of an organism or community that the file does not name. It holds 4 reactions and 4 genes.

reaction | equation | compartment | EC | gene rule | PMID
hydrogen-carbonate:L-glutamine amido-ligase (ADP-forming, carbamate-phosphorylating) | H2O + 2 ATP + L-Glutamine + H2CO3 => 2 H+ + 2 ADP + Phosphate + L-Glutamate + Carbamoylphosphate | cytosol | 6.3.5.5, 2.7.2.9 | MAGs_co_8030_fna13_16904_13776 and MAGs_co_8030_fna13_18016_16952 | -
Carbamoyl-phosphate:L-aspartate carbamoyltransferase | Carbamoylphosphate + L-Aspartate <=> H+ + Phosphate + N-Carbamoyl-L-aspartate | cytosol | 2.1.3.2 | MAGs_co_8030_fna2_65819_66724 | -
(S)-Dihydroorotate amidohydrolase | H2O + S-Dihydroorotate <=> H+ + N-Carbamoyl-L-aspartate | cytosol | 3.5.2.3 | MAGs_co_8030_fna50_8096_6855 | -
rxn07456 | NH3 + 2 ATP + H2CO3 => 2 H+ + 2 ADP + Phosphate + Carbamoylphosphate | cytosol | 6.3.5.5, 2.7.2.9 | MAGs_co_8030_fna13_16904_13776 and MAGs_co_8030_fna13_18016_16952 | -

Genes: MAGs_co_8030_fna13_16904_13776, MAGs_co_8030_fna13_18016_16952, MAGs_co_8030_fna2_65819_66724, MAGs_co_8030_fna50_8096_6855